AGORA 1.03 Clostridium sticklandii DSM 519: Glutamate metabolism
Organism: Clostridium sticklandii DSM 519
8 reactions and 8 genes.

1. glutamate racemase (GLUR), EC 5.1.1.3
   D-Glutamate <-> L-glutamate(1-)  (cytosol)
   Genes: 499177.3.peg.2379

2. Glutamine Synthetase (GLNS), EC 6.3.1.2
   ATP + L-glutamate(1-) + Ammonium -> ADP + L-glutamine + proton + hydrogenphosphate  (cytosol)
   Genes: 499177.3.peg.1222

3. glutaminase (GLUN), EC 1.4.1.13, 1.4.7.1, 3.5.1.2
   L-glutamine + Water -> L-glutamate(1-) + Ammonium  (cytosol)
   Genes: 499177.3.peg.1811

4. Glutamate Decarboxylase (GLUDC), EC 4.1.1.15
   L-glutamate(1-) + proton -> 4-Aminobutanoate + carbon dioxide  (cytosol)
   Genes: g.1828.peg.2173 or g.1828.peg.1379

5. glutamate dehydrogenase (NADP) (GLUDy), EC 1.4.1.13, 1.4.1.3, 1.4.1.4
   L-glutamate(1-) + Water + Nicotinamide adenine dinucleotide phosphate <-> 2-Oxoglutarate + proton + Nicotinamide adenine dinucleotide phosphate - reduced + Ammonium  (cytosol)
   Genes: 499177.3.peg.2273

6. L-Glutamate:NADP+ oxidoreductase (transaminating) (GLUOX)
   2 L-glutamate(1-) + Nicotinamide adenine dinucleotide phosphate <-> 2-Oxoglutarate + L-glutamine + proton + Nicotinamide adenine dinucleotide phosphate - reduced  (cytosol)
   Genes: unknown gene and g.1828.peg.1446

7. glutamate synthase (NADPH) (GLUSy), EC 1.4.1.13
   2-Oxoglutarate + L-glutamine + proton + Nicotinamide adenine dinucleotide phosphate - reduced -> 2 L-glutamate(1-) + Nicotinamide adenine dinucleotide phosphate  (cytosol)
   Genes: 499177.3.peg.2008

8. 1-pyrroline-5-carboxylate dehydrogenase (P5CD), EC 1.2.1.88, 1.5.1.12
   1-Pyrroline-5-carboxylate + 2 Water + Nicotinamide adenine dinucleotide -> L-glutamate(1-) + proton + Nicotinamide adenine dinucleotide - reduced  (cytosol)

Genes: 499177.3.peg.1222, g.1828.peg.2173, g.1828.peg.1379, 499177.3.peg.2273, 499177.3.peg.1811, g.1828.peg.1446, 499177.3.peg.2379, 499177.3.peg.2008